One subsystem of Path2Models BMID000000142365, a genome-scale metabolic model of Escherichia coli LF82: 11 reactions and 17 genes.
The model assigns no subsystems; reactions are grouped by the KEGG pathway of their KEGG reaction, so a group may be only a fragment of its pathway. Arrows are two-way because the pipeline did not curate directions.

1. L-Phenylalanine:2-oxoglutarate aminotransferase, EC 2.6.1.1, 2.6.1.24, 2.6.1.42, 2.6.1.5, 2.6.1.57, 2.6.1.58, 2.6.1.60, 2.6.1.7, 2.6.1.9
   2-oxoglutarate + L-phenylalanine <=> keto-phenylpyruvate + L-glutamate  (intracellular)
   Genes: LF82_2339 or LF82_1000 or MetaCyc_GJE3_4144_MONOMER or MetaCyc_GJE3_867_MONOMER

2. D-phenylalanine:acceptor oxidoreductase (deaminating), EC 1.4.99.1
   H2O + D-phenylalanine zwitterion + an oxidized electron acceptor <=> NH4(+) + keto-phenylpyruvate + AH2  (intracellular)
   Genes: LF82_0433

3. L-phenylalanine:NAD+ oxidoreductase (deaminating), EC 1.4.1.20, 1.4.1.9
   H2O + NAD(+) + L-phenylalanine <=> H(+) + NADH(2-) + NH4(+) + keto-phenylpyruvate  (intracellular)
   Genes: LF82_1000 or LF82_2339

4. acetaldehyde:NAD+ oxidoreductase (CoA-acetylating), EC 1.2.1.10
   H(+) + NADH(2-) + acetyl-CoA(4-) <=> CoA + acetaldehyde + NAD(+)  (intracellular)
   Genes: LF82_0035 or LF82_0584 or MetaCyc_GJE3_1396_MONOMER or MetaCyc_GJE3_3644_MONOMER

5. (S)-3-hydroxyacyl-CoA:NAD+ oxidoreductase, EC 1.1.1.157, 1.1.1.35
   H(+) + NADH(2-) + 3-oxoadipyl-CoA(5-) <=> 3-hydroxyadipyl-CoA + NAD(+)  (intracellular)
   Genes: LF82_0614 or LF82_0619

6. (3S)-3-hydroxyacyl-CoA hydro-lyase, EC 4.2.1.17
   H2O + 2,3-didehydroadipoyl-CoA <=> 3-hydroxyadipyl-CoA  (intracellular)
   Genes: LF82_0614 or LF82_0619

7. Phenylethylalcohol:NAD+ oxidoreductase, EC 1.1.1.1, 1.1.1.90
   H(+) + NADH(2-) + phenylacetaldehyde <=> 2-phenylethanol + NAD(+)  (intracellular)
   Genes: MetaCyc_GJE3_624_MONOMER or MetaCyc_GJE3_3050_MONOMER or MetaCyc_GJE3_3646_MONOMER

8. L-Phenylalanine:oxygen oxidoreductase (deaminating), EC 1.4.3.2
   H2O + dioxygen + L-phenylalanine <=> NH4(+) + keto-phenylpyruvate + hydrogen peroxide  (intracellular)
   Genes: LF82_1000 or LF82_2339

9. L-phenylalanine:pyruvate aminotransferase, EC 2.6.1.58
   pyruvate + L-phenylalanine <=> keto-phenylpyruvate + L-alanine zwitterion  (intracellular)
   Genes: LF82_1000 or LF82_2339

10. N-Benzoylglycine amidohydrolase, EC 3.5.1.32
   benzoate + glycine <=> N-benzoylglycine + H2O  (intracellular)
   Genes: LF82_628 or MetaCyc_GJE3_4047_MONOMER

11. L-Phenylalanine:oxygen 2-oxidoreductase (decarboxylating), EC 1.11.1.21, 1.11.1.7
   dioxygen + L-phenylalanine <=> CO(2) + 2-phenylacetamide  (intracellular)
   Genes: LF82_1137

Genes: LF82_2339, LF82_1000, MetaCyc_GJE3_4144_MONOMER, MetaCyc_GJE3_867_MONOMER, LF82_0433, LF82_628, MetaCyc_GJE3_4047_MONOMER, LF82_1137, LF82_0035, LF82_0584, MetaCyc_GJE3_1396_MONOMER, MetaCyc_GJE3_3644_MONOMER, LF82_0614, LF82_0619, MetaCyc_GJE3_624_MONOMER, MetaCyc_GJE3_3050_MONOMER, MetaCyc_GJE3_3646_MONOMER

Subsystem: Phenylalanine metabolism